One subsystem of Ec_iJR904 (demilappa/WorkshopTest1), a genome-scale metabolic model of Escherichia coli str. K-12 substr. MG1655: 135 reactions and 115 genes.

reaction | equation | compartment | EC | gene rule | PMID
acyl-carrier protein synthase | apoprotein + CoA -> acyl carrier protein + H+ + Adenosine 3',5'-bisphosphate | cytoplasm | 2.7.8.7 | acpS | -
4-amino-4-deoxychorismate synthase | chorismate + L-Glutamine -> 4-amino-4-deoxychorismate + L-Glutamate | cytoplasm | 2.6.1.85 | pabA and pabB | -
4-aminobenzoate synthase | 4-amino-4-deoxychorismate -> 4-Aminobenzoate + H+ + Pyruvate | cytoplasm | 4.1.3.38 | pabC | -
dihydropteroate synthase | 4-Aminobenzoate + 6-hydroxymethyl-dihydropterin pyrophosphate -> Dihydropteroate + H+ + Diphosphate | cytoplasm | 2.5.1.15 | folP | -
dihydrofolate synthase | ATP + Dihydropteroate + L-Glutamate -> ADP + 7,8-Dihydrofolate + Phosphate | cytoplasm | 6.3.2.12 | folC | -
dihydrofolate reductase | 7,8-Dihydrofolate + H+ + NADPH <-> NADP+ + 5,6,7,8-Tetrahydrofolate | cytoplasm | 1.5.1.3 | folA | -
1-deoxy-D-xylulose 5-phosphate synthase | Glyceraldehyde 3-phosphate + H+ + Pyruvate -> CO2 + 1-deoxy-D-xylulose 5-phosphate | cytoplasm | 2.2.1.7 | dxs | 11818558
1-deoxy-D-xylulose reductoisomerase | 1-deoxy-D-xylulose 5-phosphate + H+ + NADPH -> 2-C-methyl-D-erythritol 4-phosphate + NADP+ | cytoplasm | 1.1.1.267 | dxr | 11818558, 11752431, 12010124
2-C-methyl-D-erythritol 4-phosphate cytidylyltransferase | 2-C-methyl-D-erythritol 4-phosphate + CTP + H+ -> 4-(cytidine 5'-diphospho)-2-C-methyl-D-erythritol + Diphosphate | cytoplasm | 2.7.7.60 | ispD | 11818558, 11752431, 12010124
4-(cytidine 5'-diphospho)-2-C-methyl-D-erythritol kinase | 4-(cytidine 5'-diphospho)-2-C-methyl-D-erythritol + ATP -> 2-phospho-4-(cytidine 5'-diphospho)-2-C-methyl-D-erythritol + ADP + H+ | cytoplasm | 2.7.1.148 | ispE | 11818558, 11752431, 12010124
2-C-methyl-D-erythritol 2,4-cyclodiphosphate synthase | 2-phospho-4-(cytidine 5'-diphospho)-2-C-methyl-D-erythritol -> 2-C-methyl-D-erythritol 2,4-cyclodiphosphate + CMP | cytoplasm | 4.6.1.12 | ispF | 11818558, 11752431, 12010124
2C-methyl-D-erythritol 2,4 cyclodiphosphate dehydratase | 2-C-methyl-D-erythritol 2,4-cyclodiphosphate + H+ -> 1-hydroxy-2-methyl-2-(E)-butenyl 4-diphosphate + H2O | cytoplasm | - | ispG | 11818558, 11752431, 12010124
1-hydroxy-2-methyl-2-(E)-butenyl 4-diphosphate reductase (dmpp) | 1-hydroxy-2-methyl-2-(E)-butenyl 4-diphosphate + H+ + NADH -> Dimethylallyl diphosphate + H2O + NAD+ | cytoplasm | 1.17.1.2 | ispH | 11818558, 12198182, 12010124
dimethylallyltranstransferase | Dimethylallyl diphosphate + Isopentenyl diphosphate -> Geranyl diphosphate + Diphosphate | cytoplasm | 2.5.1.1 | ispA | -
geranyltranstransferase | Geranyl diphosphate + Isopentenyl diphosphate -> Farnesyl diphosphate + Diphosphate | cytoplasm | 2.5.1.10 | ispA | -
Heme O synthase | Farnesyl diphosphate + H2O + Protoheme -> Heme O + Diphosphate | cytoplasm | 2.5.1.- | cyoE | -
Octaprenyl pyrophosphate synthase | Farnesyl diphosphate + 5 Isopentenyl diphosphate -> all-trans-Octaprenyl diphosphate + 5 Diphosphate | cytoplasm | 2.5.1.90 | ispB | -
1,4-dihydroxy-2-naphthoate octaprenyltransferase | 1,4-Dihydroxy-2-naphthoate + all-trans-Octaprenyl diphosphate -> 2-Demethylmenaquinone 8 + CO2 + H+ + Diphosphate | cytoplasm | - | menA | -
S-adenosylmethione:2-demethylmenaquinone methyltransferase | 2-Demethylmenaquinone 8 + S-Adenosyl-L-methionine -> S-Adenosyl-L-homocysteine + H+ + Menaquinone 8 | cytoplasm | - | rraA | -
L-aspartate oxidase | L-Aspartate + Menaquinone 8 -> Iminoaspartate + Menaquinol 8 | cytoplasm | - | nadB | -
quinolinate synthase | Dihydroxyacetone phosphate + Iminoaspartate -> 2 H2O + H+ + Phosphate + Quinolinate | cytoplasm | 2.5.1.72 | nadA | -
nicotinate-nucleotide diphosphorylase (carboxylating) | 2 H+ + 5-Phospho-alpha-D-ribose 1-diphosphate + Quinolinate -> CO2 + Nicotinate D-ribonucleotide + Diphosphate | cytoplasm | 2.4.2.19 | nadC | -
nicotinate-nucleotide adenylyltransferase | ATP + H+ + Nicotinate D-ribonucleotide -> Deamino-NAD+ + Diphosphate | cytoplasm | 2.7.7.18 | nadD | -
NAD synthase (nh3) | ATP + Deamino-NAD+ + Ammonium -> AMP + H+ + NAD+ + Diphosphate | cytoplasm | 6.3.1.5 | nadE | -
Nicotinate-nucleotide dimethylbenzimidazole phosphoribosyltransferase | 5,6-Dimethylbenzimidazole + Nicotinate D-ribonucleotide -> N1-(5-Phospho-alpha-D-ribosyl)-5,6-dimethylbenzimidazole + H+ + Nicotinate | cytoplasm | 2.4.2.21 | cobT | 7592411
alpha-ribazole 5-phosphate phosphatase | N1-(5-Phospho-alpha-D-ribosyl)-5,6-dimethylbenzimidazole + H2O -> Phosphate + N1-(alpha-D-ribosyl)-5,6-dimethylbenzimidazole | cytoplasm | 3.1.3.73 | cobC | -
Adenosylcobalamin 5'-phosphate synthase | Adenosine-GDP-cobinamide + N1-(alpha-D-ribosyl)-5,6-dimethylbenzimidazole -> Adenosylcobalamin + GMP + H+ | cytoplasm | 2.7.8.26 | cobS | 7592411
cob(I)alamin adenosyltransferase | ATP + Cob(I)alamin + H2O <-> Adenosylcobalamin + Phosphate + Diphosphate | cytoplasm | 2.5.1.17 | btuR | -
nicotinic acid mononucleotide pyrophosphorylase | ATP + H2O + Nicotinate + 5-Phospho-alpha-D-ribose 1-diphosphate -> ADP + Nicotinate D-ribonucleotide + Phosphate + Diphosphate | cytoplasm | 2.4.2.11 | pncB | -
Hydroxybenzoate octaprenyltransferase | 4-Hydroxybenzoate + all-trans-Octaprenyl diphosphate -> 3-Octaprenyl-4-hydroxybenzoate + Diphosphate | cytoplasm | 2.5.1.39 | ubiA | -
Octaprenyl-hydroxybenzoate decarboxylase | 3-Octaprenyl-4-hydroxybenzoate + H+ -> 2-Octaprenylphenol + CO2 | cytoplasm | 4.1.1.98 | ubiD or ubiX | -
2-Octaprenylphenol hydroxylase | 2-Octaprenylphenol + 0.5 O2 -> 2-Octaprenyl-6-hydroxyphenol | cytoplasm | - | ubiB | -
2-octaprenyl-6-hydroxyphenol methylase | 2-Octaprenyl-6-hydroxyphenol + S-Adenosyl-L-methionine -> 2-Octaprenyl-6-methoxyphenol + S-Adenosyl-L-homocysteine + H+ | cytoplasm | 2.1.1.222 | ubiG | 10419476
2-octaprenyl-6-methoxyphenol hydroxylase | 2-Octaprenyl-6-methoxyphenol + 0.5 O2 -> 2-Octaprenyl-6-methoxy-1,4-benzoquinol | cytoplasm | - | ubiH | -
2-Octaprenyl-6-methoxy-benzoquinol methylase | 2-Octaprenyl-6-methoxy-1,4-benzoquinol + S-Adenosyl-L-methionine -> 2-Octaprenyl-3-methyl-6-methoxy- 1,4-benzoquinol + S-Adenosyl-L-homocysteine + H+ | cytoplasm | 2.1.1.201 | ubiE | -
2-Octaprenyl-3-methyl-6-methoxy-1,4-benzoquinol hydroxylase | 2-Octaprenyl-3-methyl-6-methoxy- 1,4-benzoquinol + 0.5 O2 -> 2-Octaprenyl-3-methyl-5-hydroxy-6-methoxy-1,4-benzoquinol | cytoplasm | - | ubiF | -
3-Dimethylubiquinonol 3-methyltransferase | 2-Octaprenyl-3-methyl-5-hydroxy-6-methoxy-1,4-benzoquinol + S-Adenosyl-L-methionine -> S-Adenosyl-L-homocysteine + H+ + Ubiquinol-8 | cytoplasm | 2.1.1.64 | ubiG | -
Undecaprenyl diphosphate synthase | Farnesyl diphosphate + 8 Isopentenyl diphosphate -> 8 Diphosphate + Undecaprenyl diphosphate | cytoplasm | 2.5.1, 2.5.1.31, 2.5.1. | ispU | -
1-hydroxy-2-methyl-2-(E)-butenyl 4-diphosphate reductase (ipdp) | 1-hydroxy-2-methyl-2-(E)-butenyl 4-diphosphate + H+ + NADH -> H2O + Isopentenyl diphosphate + NAD+ | cytoplasm | 1.17.1.2 | ispH | 11818558, 12198182, 12010124
isopentenyl-diphosphate D-isomerase | Isopentenyl diphosphate -> Dimethylallyl diphosphate | cytoplasm | 5.3.3.2 | idi | -
Pyridoxine 5'-phosphate synthase | 1-deoxy-D-xylulose 5-phosphate + NAD+ + O-Phospho-4-hydroxy-L-threonine -> CO2 + 2 H2O + H+ + NADH + Pyridoxine 5'-phosphate + Phosphate | cytoplasm | - | pdxJ and pdxA | -
pyridoxine 5'-phosphate oxidase | O2 + Pyridoxine 5'-phosphate <-> Hydrogen peroxide + Pyridoxal 5'-phosphate | cytoplasm | 1.4.3.5 | pdxH | 7860596
D-alanine transaminase | D-Alanine + Pyridoxal 5'-phosphate -> Pyridoxamine 5'-phosphate + Pyruvate | cytoplasm | - | glyA | -
hypothetical enyme | H2O + Pyridoxamine 5'-phosphate -> Phosphate + Pyridoxamine | cytoplasm | 3.1.3.74 | - | -
pyridoxamine kinase | ATP + Pyridoxamine -> ADP + H+ + Pyridoxamine 5'-phosphate | cytoplasm | 2.7.1.35 | pdxK | -
pyridoxamine 5'-phosphate oxidase | H2O + O2 + Pyridoxamine 5'-phosphate -> Hydrogen peroxide + Ammonium + Pyridoxal 5'-phosphate | cytoplasm | 1.4.3.5 | pdxH | 7860596
alanine transaminase | L-Alanine + Pyridoxal 5'-phosphate -> Pyridoxamine 5'-phosphate + Pyruvate | cytoplasm | - | glyA | -
Pyridoxal 5-phosphate phosphatase | H2O + Pyridoxal 5'-phosphate -> Phosphate + Pyridoxal | cytoplasm | 3.1.3.74 | - | -
pyridoxal kinase | ATP + Pyridoxal -> ADP + H+ + Pyridoxal 5'-phosphate | cytoplasm | 2.7.1.35 | pdxY or pdxK | 9537380
Pyridoxine 5-phosphate phosphatase | H2O + Pyridoxine 5'-phosphate -> Phosphate + Pyridoxine | cytoplasm | 3.1.3.74 | - | -
pyridoxine kinase | ATP + Pyridoxine -> ADP + H+ + Pyridoxine 5'-phosphate | cytoplasm | 2.7.1.35 | pdxK | -
thiazole phosphate synthesis | ATP + L-Cysteine + 1-deoxy-D-xylulose 5-phosphate + L-Tyrosine -> 4-Hydroxy-benzyl alcohol + 4-Methyl-5-(2-phosphoethyl)-thiazole + L-Alanine + AMP + CO2 + H2O + H+ + Diphosphate | cytoplasm | - | thiG and thiH and thiS and thiI and thiF and iscS | 10382260, 10781607
thiamine-phosphate diphosphorylase | 2-Methyl-4-amino-5-hydroxymethylpyrimidine diphosphate + 4-Methyl-5-(2-phosphoethyl)-thiazole + H+ -> Diphosphate + Thiamin monophosphate | cytoplasm | 2.5.1.3 | thiE | -
thiamine kinase | ATP + Thiamin <-> ADP + H+ + Thiamin monophosphate | cytoplasm | 2.7.1.89 | - | -
thiamine-phosphate kinase | ATP + Thiamin monophosphate <-> ADP + Thiamine diphosphate | cytoplasm | 2.7.4.16 | thiL | -
2-oxoglutarate decarboxylase | 2-Oxoglutarate + H+ + Thiamine diphosphate -> CO2 + Succinate semialdehyde-thiamin diphosphate anion | cytoplasm | 4.1.1.71 | menD | -
2-succinyl-6-hydroxy-2,4-cyclohexadiene 1-carboxylate synthase | Isochorismate + Succinate semialdehyde-thiamin diphosphate anion -> 2-Succinyl-6-hydroxy-2,4-cyclohexadiene-1-carboxylate + Pyruvate + Thiamine diphosphate | cytoplasm | - | menD | -
O-succinylbenzoate-CoA synthase | 2-Succinyl-6-hydroxy-2,4-cyclohexadiene-1-carboxylate -> H2O + o-Succinylbenzoate | cytoplasm | 4.2.1.113 | menC | -
o-succinylbenzoate-CoA ligase | ATP + CoA + o-Succinylbenzoate -> AMP + Diphosphate + O-Succinylbenzoyl-CoA | cytoplasm | 6.2.1.26 | menE | -
naphthoate synthase | O-Succinylbenzoyl-CoA -> CoA + 1,4-Dihydroxy-2-naphthoate | cytoplasm | 4.1.3.36 | menB | -
8-amino-7-oxononanoate synthase | L-Alanine + H+ + Pimeloyl-CoA <-> 8-Amino-7-oxononanoate + CO2 + CoA | cytoplasm | 2.3.1.47 | bioF | -
adenosylmethionine-8-amino-7-oxononanoate transaminase | 8-Amino-7-oxononanoate + S-Adenosyl-L-methionine <-> S-Adenosyl-4-methylthio-2-oxobutanoate + 7,8-Diaminononanoate | cytoplasm | 2.6.1.62 | bioA | -
dethiobiotin synthase | ATP + CO2 + 7,8-Diaminononanoate <-> ADP + Dethiobiotin + 3 H+ + Phosphate | cytoplasm | 6.3.3.3 | bioD | -
biotin synthase (ala-L producing) | L-Cysteine + Dethiobiotin <-> L-Alanine + Biotin + 2 H+ | cytoplasm | - | bioB | 12119030
gamma-glutamylcysteine synthetase | ATP + L-Cysteine + L-Glutamate -> ADP + gamma-L-Glutamyl-L-cysteine + H+ + Phosphate | cytoplasm | 6.3.2.2 | gshA | -
glutathione synthetase | ATP + gamma-L-Glutamyl-L-cysteine + Glycine -> ADP + Reduced glutathione + H+ + Phosphate | cytoplasm | 6.3.2.3 | gshB | -
glutathione oxidoreductase | Oxidized glutathione + H+ + NADPH <-> 2 Reduced glutathione + NADP+ | cytoplasm | 1.8.1.7 | gor | -
Glutamyl-tRNA synthetase | ATP + L-Glutamate + tRNA (Glu) -> AMP + L-Glutamyl-tRNA(Glu) + Diphosphate | cytoplasm | 6.1.1.17 | gltX | -
glutamyl-tRNA reductase | L-Glutamyl-tRNA(Glu) + H+ + NADPH -> L-Glutamate 1-semialdehyde + NADP+ + tRNA (Glu) | cytoplasm | 1.2.1.70 | hemA | -
glutamate-1-semialdehyde aminotransferase | L-Glutamate 1-semialdehyde -> 5-Amino-4-oxopentanoate | cytoplasm | 5.4.3.8 | hemL | -
porphobilinogen synthase | 2 5-Amino-4-oxopentanoate -> 2 H2O + H+ + Porphobilinogen | cytoplasm | 4.2.1.24 | hemB | -
hydroxymethylbilane synthase | H2O + 4 Porphobilinogen -> Hydroxymethylbilane + 4 Ammonium | cytoplasm | 4.3.1.8 | hemC | -
uroporphyrinogen-III synthase | Hydroxymethylbilane -> H2O + Uroporphyrinogen III | cytoplasm | 4.2.1.75 | hemD | -
uroporphyrinogen methyltransferase | 2 S-Adenosyl-L-methionine + Uroporphyrinogen III -> 2 S-Adenosyl-L-homocysteine + dihydrosirohydrochlorin + H+ | cytoplasm | 2.1.1.107 | hemX or cysG | -
sirohydrochlorin dehydrogenase (NAD) | dihydrosirohydrochlorin + NAD+ -> H+ + NADH + sirohydrochlorin | cytoplasm | 1.3.1.76 | cysG | -
sirohydrochlorin ferrochetalase | Fe2+ + sirohydrochlorin -> 3 H+ + Siroheme | cytoplasm | 4.99.1.4 | cysG | -
uroporphyrinogen decarboxylase (uroporphyrinogen III) | 4 H+ + Uroporphyrinogen III -> 4 CO2 + Coproporphyrinogen III | cytoplasm | 4.1.1.37 | hemE | -
coproporphyrinogen oxidase (O2 required) | Coproporphyrinogen III + 2 H+ + O2 -> 2 CO2 + 2 H2O + Protoporphyrinogen IX | cytoplasm | 1.3.3.3 | hemF | -
protoporphyrinogen oxidase (aerobic) | 1.5 O2 + Protoporphyrinogen IX -> 3 H2O + Protoporphyrin | cytoplasm | 1.3.3.4 | hemG | -
Ferrochelatase | Fe2+ + Protoporphyrin -> 2 H+ + Protoheme | cytoplasm | 4.99.1.1 | hemH | -
O-Phospho-4-hydroxy-L-threonine:2-oxoglutarate aminotransferase | L-Glutamate + 2-Oxo-3-hydroxy-4-phosphobutanoate <-> 2-Oxoglutarate + O-Phospho-4-hydroxy-L-threonine | cytoplasm | 2.6.1.52 | serC | -
4-Hydroxy-L-threonine synthase | H2O + O-Phospho-4-hydroxy-L-threonine -> 4-Hydroxy-L-threonine + Phosphate | cytoplasm | 4.2.3, 4.2.3.1 | thrC | -
4-amino-2-methyl-5-phosphomethylpyrimidine synthetase | 5-amino-1-(5-phospho-D-ribosyl)imidazole + H2O -> 4-Amino-2-methyl-5-phosphomethylpyrimidine + 2 Formate + 4 H+ | cytoplasm | - | thiC | -
phosphomethylpyrimidine kinase | 4-Amino-2-methyl-5-phosphomethylpyrimidine + ATP -> 2-Methyl-4-amino-5-hydroxymethylpyrimidine diphosphate + ADP | cytoplasm | 2.7.4.7 | thiD | -
aspartate 1-decarboxylase | L-Aspartate + H+ -> beta-Alanine + CO2 | cytoplasm | 4.1.1.11 | panD | -
pantothenate synthase | beta-Alanine + ATP + (R)-Pantoate -> AMP + H+ + (R)-Pantothenate + Diphosphate | cytoplasm | 6.3.2.1 | panC | -
pantothenate kinase | ATP + (R)-Pantothenate -> D-4'-Phosphopantothenate + ADP + H+ | cytoplasm | 2.7.1.33 | coaA | -
phosphopantothenate-cysteine ligase | D-4'-Phosphopantothenate + CTP + L-Cysteine -> N-((R)-4-Phosphopantothenoyl)-L-cysteine + CMP + H+ + Diphosphate | cytoplasm | 6.3.2.5 | - | -
phosphopantothenoylcysteine decarboxylase | N-((R)-4-Phosphopantothenoyl)-L-cysteine + H+ -> CO2 + Pantetheine 4'-phosphate | cytoplasm | 4.1.1.36 | - | -
pantetheine-phosphate adenylyltransferase | ATP + H+ + Pantetheine 4'-phosphate -> Dephospho-CoA + Diphosphate | cytoplasm | 2.7.7.3 | coaD | -
dephospho-CoA kinase | ATP + Dephospho-CoA -> ADP + CoA + H+ | cytoplasm | 2.7.1.24 | - | -
L-aspartate oxidase | L-Aspartate + Ubiquinone-8 -> Iminoaspartate + Ubiquinol-8 | cytoplasm | - | nadB | -
L-aspartate oxidase | L-Aspartate + Fumarate -> Iminoaspartate + Succinate | cytoplasm | 1.5.99 | nadB | -
L-aspartate oxidase | L-Aspartate + O2 -> Hydrogen peroxide + Iminoaspartate | cytoplasm | 1.4.3.16 | nadB | -
Biotin sulfoxide reductase | d-biotin d-sulfoxide + H+ + NADH -> Biotin + H2O + NAD+ | cytoplasm | - | bisC | 11752253, 2180922, 9013576
Biotin sulfoxide reductase | d-biotin d-sulfoxide + H+ + NADPH -> Biotin + H2O + NADP+ | cytoplasm | 1.-.-.- | bisC | 11752253, 2180922, 9013576
Cobinamide adenyltransferase | ATP + Cobinamide + H2O <-> Adenosyl cobinamide + Phosphate + Diphosphate | cytoplasm | - | btuR | -
Adenosyl cobinamide kinase | Adenosyl cobinamide + ATP -> Adenosyl cobinamide phosphate + ADP + H+ | cytoplasm | 2.7.1.156 | cobU | 7592411
Adenosyl cobinamide phosphate guanyltransferase | Adenosyl cobinamide phosphate + GTP + H+ -> Adenosine-GDP-cobinamide + Diphosphate | cytoplasm | 2.7.7.62 | cobU | 7592411
Chorismate pyruvate lyase | chorismate -> 4-Hydroxybenzoate + Pyruvate | cytoplasm | 4.1.3.40 | ubiC | -
3,4-Dihydroxy-2-butanone-4-phosphate synthase | D-Ribulose 5-phosphate -> 3,4-dihydroxy-2-butanone 4-phosphate + Formate + H+ | cytoplasm | 4.1.99.12 | ribB | -
riboflavin synthase | 4-(1-D-Ribitylamino)-5-aminouracil + 3,4-dihydroxy-2-butanone 4-phosphate -> 6,7-Dimethyl-8-(1-D-ribityl)lumazine + 2 H2O + Phosphate | cytoplasm | 2.5.1.9 | ribC | -
riboflavin synthase | 2 6,7-Dimethyl-8-(1-D-ribityl)lumazine -> 4-(1-D-Ribitylamino)-5-aminouracil + Riboflavin | cytoplasm | 2.5.1.9 | ribE | -
riboflavin kinase | ATP + Riboflavin -> ADP + FMN + H+ | cytoplasm | 2.7.1.26 | ribF | -
FMN adenylyltransferase | ATP + FMN + H+ -> FAD + Diphosphate | cytoplasm | 2.7.7.2 | ribF | -
1-Deoxy-D-xylulose kinase | ATP + 1-deoxy-D-xylulose -> ADP + 1-deoxy-D-xylulose 5-phosphate + H+ | cytoplasm | 2.7.1 | xylB | 11168365
Erythrose 4-phosphate dehydrogenase | D-Erythrose 4-phosphate + H2O + NAD+ <-> 4-Phospho-D-erythronate + 2 H+ + NADH | cytoplasm | 1.2.1.72 | epd | -
Erythronate 4-phosphate (4per) dehydrogenase | 4-Phospho-D-erythronate + NAD+ <-> H+ + NADH + 2-Oxo-3-hydroxy-4-phosphobutanoate | cytoplasm | 1.1.1.290 | pdxB | -
GTP cyclohydrolase I | GTP + H2O -> 2-Amino-4-hydroxy-6-(erythro-1,2,3-trihydroxypropyl)dihydropteridine triphosphate + Formate | cytoplasm | 3.5.4.16 | folE | -
Dihydroneopterin triphosphate pyrophosphatase | 2-Amino-4-hydroxy-6-(erythro-1,2,3-trihydroxypropyl)dihydropteridine triphosphate + H2O -> Dihydroneopterin monophosphate + H+ + Diphosphate | cytoplasm | 3.6.1.67 | mutT or nudB | -
Dihydroneopterin monophosphate dephosphorylase | Dihydroneopterin monophosphate + H2O -> Dihydroneopterin + Phosphate | cytoplasm | 3.6.1, 3.6.1.- | - | -
dihydroneopterin aldolase | Dihydroneopterin -> 6-hydroxymethyl dihydropterin + Glycolaldehyde | cytoplasm | - | folB | -
6-hydroxymethyl-dihydropterin pyrophosphokinase | 6-hydroxymethyl dihydropterin + ATP -> 6-hydroxymethyl-dihydropterin pyrophosphate + AMP + H+ | cytoplasm | 2.7.6.3 | folK | -
GTP cyclohydrolase II (25drapp) | GTP + 3 H2O -> 2,5-Diamino-6-(ribosylamino)-4-(3H)-pyrimidinone 5'-phosphate + Formate + 2 H+ + Diphosphate | cytoplasm | 3.5.4.25 | ribA | -
diaminohydroxyphosphoribosylaminopryrimidine deaminase (25drapp) | 2,5-Diamino-6-(ribosylamino)-4-(3H)-pyrimidinone 5'-phosphate + H2O + H+ -> 5-Amino-6-(5'-phosphoribosylamino)uracil + Ammonium | cytoplasm | 3.5.4.26 | ribD | -
5-amino-6-(5-phosphoribosylamino)uracil reductase | 5-Amino-6-(5'-phosphoribosylamino)uracil + H+ + NADPH -> 5-Amino-6-(5'-phosphoribitylamino)uracil + NADP+ | cytoplasm | 1.1.1.193 | ribD | -
pyrimidine phosphatase | 5-Amino-6-(5'-phosphoribitylamino)uracil + H2O -> 4-(1-D-Ribitylamino)-5-aminouracil + Phosphate | cytoplasm | 3.1.3.-, 3.1.3.104 | - | -
hydroxyethylthiazole kinase | 4-Methyl-5-(2-hydroxyethyl)-thiazole + ATP -> 4-Methyl-5-(2-phosphoethyl)-thiazole + ADP + H+ | cytoplasm | 2.7.1.50 | thiM | -
hydroxymethylpyrimidine kinase (ATP) | 4-Amino-5-hydroxymethyl-2-methylpyrimidine + ATP -> 4-Amino-2-methyl-5-phosphomethylpyrimidine + ADP + H+ | cytoplasm | 2.7.1.49 | thiD or pdxK | -
Isochorismate Synthase | chorismate -> Isochorismate | cytoplasm | - | menF or entC | -
isochorismatase | H2O + Isochorismate -> 2,3-Dihydro-2,3-dihydroxybenzoate + Pyruvate | cytoplasm | 3.3.2.1 | entB | -
2,3-dihydro-2,3-dihydroxybenzoate dehydrogenase | 2,3-Dihydro-2,3-dihydroxybenzoate + NAD+ <-> 2,3-Dihydroxybenzoate + H+ + NADH | cytoplasm | 1.3.1.28 | entA | -
2,3-dihydroxybenzoate adenylate synthase | 2,3-Dihydroxybenzoate + ATP <-> (2,3-Dihydroxybenzoyl)adenylate + Diphosphate | cytoplasm | 2.7.7.58 | entE | 9485415, 10688898
enterochelin synthase | 3 (2,3-Dihydroxybenzoyl)adenylate + 3 L-seryl-AMP -> 6 AMP + Enterochelin + 6 H+ | cytoplasm | - | entD | -
3-methyl-2-oxobutanoate hydroxymethyltransferase | 3-Methyl-2-oxobutanoate + H2O + 5,10-Methylenetetrahydrofolate -> 2-Dehydropantoate + 5,6,7,8-Tetrahydrofolate | cytoplasm | 2.1.2.11 | panB | -
2-dehydropantoate 2-reductase | 2-Dehydropantoate + H+ + NADPH -> NADP+ + (R)-Pantoate | cytoplasm | 1.1.1.169 | panE or ilvC | -
NAD diphosphatase | H2O + NAD+ -> AMP + 2 H+ + NMN | cytoplasm | 3.6.1.22 | ligA | -
nicotinamide-nucleotide adenylyltransferase | ATP + H+ + NMN -> NAD+ + Diphosphate | cytoplasm | 2.7.7.1 | nadD | -
nicotinamide-nucleotide amidase | H2O + NMN -> Ammonium + Nicotinate D-ribonucleotide | cytoplasm | 3.5.1.42 | - | -
NMN nucleosidase | H2O + NMN -> H+ + Nicotinamide + alpha-D-Ribose 5-phosphate | cytoplasm | 3.2.2.14 | - | -
nicotinamidase | H2O + Nicotinamide -> Nicotinate + Ammonium | cytoplasm | 3.5.1.19 | pncA | -
NAD diphosphatase (extracellular) | H2O + NAD+ -> AMP + 2 H+ + NMN | extracellular | 3.6.1.22 | - | -
NAD kinase | ATP + NAD+ -> ADP + H+ + NADP+ | cytoplasm | 2.7.1.23 | nadK | 11488932
NADP phosphatase | H2O + NADP+ -> NAD+ + Phosphate | cytoplasm | 3.1.3.-, 3.1.3.1, 3.1.3.2 | - | -
(L-seryl)adenylate synthase | ATP + H+ + L-Serine <-> Diphosphate + L-seryl-AMP | cytoplasm | - | entF | 10688898

Genes: thrC, cobU, acpS, pabC, pabA, pabB, cobS, glyA, bioA, rraA, thiC, bioF, ribD, panD, nadB, bisC, bioB, btuR, ispE, ubiC, hemF, ribB, bioD, entA, entE, folA, folC, menA, folB, folP, ispA, ispH, ubiG, mutT, nudB, panE, ilvC, dxr, dxs, xylB, epd, entD, hemH, ribF, hemL, gshA, hemA, gltX, gor, gshB, folE, ribA, ubiA, cyoE, thiM, hemC, thiD, pdxK, folK, menF, entC, entB, idi, ispG, ispF, ispD, panB, ligA, nadK, nadE, pncB, nadD, pncA, cobT, nadC, menB, ispB, serC, ubiE, ubiF, ubiH, ubiD, ubiX, ubiB, menD, panC, pdxH, pdxJ, pdxA, pdxB, coaA, hemB, hemG, coaD, pdxY, nadA, ribC, ribE, cobC, entF, cysG, menE, menC, thiG, thiH, thiS, thiI, thiF, iscS, thiL, thiE, ispU, hemX, hemD, hemE

Subsystem: Cofactor and Prosthetic Group Biosynthesis